Pathway: Sulfur relay system - Halomonas sp. GFAJ-1
KEGG pathway hag04122
Organism: Halomonas sp. GFAJ-1 (Prokaryotes > Bacteria > other Gammaproteobacteria > Halomonas)
Genes are placed on KEGG's reference pathway by orthology. The organism may not use every step.
Class: Genetic Information Processing > Folding, sorting and degradation

Ubiquitin and ubiquitin-like proteins (Ubls) are signalling messengers that control many cellular functions, such as cell proliferation, apoptosis, and DNA repair. It is suggested that Ub-protein modification evolved from prokaryotic sulfurtransfer systems. Molybdenum cofactor (Moco) and thiamin are sulfur-containing cofactors whose biosynthesis includes a key sulfur transfer step that uses unique sulfur carrier proteins, MoaD and ThiS. Ubiquitin, MoaD, and ThiS are all structurally related proteins whose C-termini are activated through adenylation by homologous E1-like enzymes. s2T biosynthesis may share similar chemistry with Moco and thiamin synthesis. In Saccharomyces cerevisiae, Urm1 and Uba4 function as part of a ubl protein conjugation system, though they have sequence homology to bacterial sulfur-transfer enzymes and the ability to function in sulfur transfer.

## Interactions and regulation (reference wiring, genes placed by orthology)
* Key: -> activation, -| inhibition, => induced expression, =| repressed expression, --- binding, -+- dissociation, ..> indirect effect, -/- lost interaction, ... state change.
* BB497_00610 [iscS] -> BB497_10270 [TST]/BB497_05065 [TST]/BB497_16435 [TST]
* BB497_00610 [iscS] -> BB497_14685 [tusA]/BB497_06755 [tusA]
* BB497_14685 [tusA]/BB497_06755 [tusA] -> BB497_12630 [tusD]
* BB497_12630 [tusD] -> BB497_12625 [tusC]; BB497_12615 [tusE]
* BB497_12615 [tusE] -> BB497_08660 [mnmA] (binding/association)
* BB497_00610 [iscS] -> BB497_09165 [moeB]
* BB497_12620 [tusB] -> BB497_12625 [tusC]

## Genes
* BB497_00610: cysteine desulfurase IscS [K04487; EC 2.8.1.7]
* BB497_10270: thiosulfate sulfurtransferase [K01011; EC 2.8.1.1, 2.8.1.2]
* BB497_05065: 3-mercaptopyruvate sulfurtransferase [K01011; EC 2.8.1.1, 2.8.1.2]
* BB497_16435: sulfurtransferase [K01011; EC 2.8.1.1, 2.8.1.2]
* BB497_14685: tRNA 2-thiouridine(34) synthase TusA [K04085; EC 2.8.1.-]
* BB497_06755: recombinase [K04085; EC 2.8.1.-]
* BB497_12620: hypothetical protein [K07237]
* BB497_12625: tRNA 2-thiouridine(34) synthase TusC [K07236]
* BB497_12630: tRNA 2-thiouridine(34) synthase TusD [K07235; EC 2.8.1.-]
* BB497_12615: sulfur relay protein TusE [K11179; EC 2.8.1.-]
* BB497_08660: tRNA 2-thiouridine(34) synthase MnmA [K00566; EC 2.8.1.13]
* BB497_13455: molybdenum cofactor biosynthesis protein E [K03635; EC 2.8.1.12]
* BB497_05910: cyclic pyranopterin phosphate synthase MoaA [K03639; EC 4.1.99.22]
* BB497_09165: molybdopterin-synthase adenylyltransferase MoeB [K21029; EC 2.7.7.80]
* BB497_13460: molybdenum cofactor biosynthesis protein C [K03637; EC 4.6.1.17]
* BB497_05975: molybdenum cofactor biosynthesis protein B [K03638; EC 2.7.7.75]
* BB497_04595: thiamine biosynthesis protein ThiS [K03154]
